GFM_TBepimetabat3207_SEED_model (celawson87/reverseEcology): Pyrimidine metabolism
Organism: an organism or community that the file does not name
23 reactions and 21 genes.
The model file names no subsystems; reactions are grouped by the subsystem or pathway that their identifiers have in BiGG, VMH, KEGG or MetaCyc, so a group may be only a fragment of its pathway.

- ATP + dUDP ⇌ dUTP + ADP in the cytosol_0. ATP:nucleoside-diphosphate phosphatransferase (EC 2.7.4.6), encoded by kb|g.236056.CDS.932.
- dUTP + H2O → PPi + dUMP in the cytosol_0. dUTP nucleotidohydrolase (EC 3.6.1.23), encoded by kb|g.236056.CDS.1091.
- Cytosine + H+ + H2O → Uracil + NH3 in the cytosol_0. Cytosine aminohydrolase (EC 3.5.4.1), encoded by kb|g.236056.CDS.524.
- Uracil + PRPP → UMP + PPi in the cytosol_0. UMP:pyrophosphate phosphoribosyltransferase (EC 2.4.2.9), encoded by (kb|g.236056.CDS.773 or kb|g.236056.CDS.1176) and kb|g.236056.CDS.1176.
- Uracil + ribose-5-phosphate → H2O + Pseudouridine 5'-phosphate in the cytosol_0. Uracil hydro-lyase (adding D-ribose 5-phosphate) (EC 4.2.1.70), encoded by (kb|g.236056.CDS.350 and kb|g.236056.CDS.438) or unknown genes and kb|g.236056.CDS.277 and unknown gene and kb|g.236056.CDS.168).
- Deoxyuridine + H+ + Phosphate ⇌ Uracil + deoxyribose-1-phosphate in the cytosol_0. deoxyuridine:orthophosphate 2-deoxy-D-ribosyltransferase (EC 2.4.2.4), encoded by kb|g.236056.CDS.1023.
- H+ + Thymidine + Phosphate ⇌ Thymine + deoxyribose-1-phosphate in the cytosol_0. Thymidine:orthophosphate deoxyribosyltransferase (EC 2.4.2.4), encoded by kb|g.236056.CDS.1029.
- ATP + UDP ⇌ UTP + ADP in the cytosol_0. ATP:nucleoside-diphosphate phosphatransferase (EC 2.7.4.6), encoded by kb|g.236056.CDS.932.
- ATP + NH3 + UTP ⇌ 2 H+ + Phosphate + ADP + CTP in the cytosol_0. UTP:ammonia ligase(ADP-forming) (EC 6.3.4.2), encoded by kb|g.236056.CDS.174.
- ATP + CDP ⇌ ADP + CTP in the cytosol_0. ATP:nucleoside-diphosphate phosphatransferase (EC 2.7.4.6), encoded by kb|g.236056.CDS.932.
- ATP + H2O + UTP + L-Glutamine → 2 H+ + Phosphate + L-Glutamate + ADP + CTP in the cytosol_0. UTP:ammonia ligase(ADP-forming) (EC 6.3.4.2), encoded by kb|g.236056.CDS.174.
- ATP + dCDP ⇌ dCTP + ADP in the cytosol_0. ATP:nucleoside-diphosphate phosphatransferase (EC 2.7.4.6), encoded by kb|g.236056.CDS.932.
- Cytidine + H+ + H2O → Uridine + NH3 in the cytosol_0. Cytidine aminohydrolase (EC 3.5.4.5), encoded by kb|g.236056.CDS.1030.
- S-Dihydroorotate + O2 → Orotate + H2O2 in the cytosol_0. (S)-Dihydroorotate:oxygen oxidoreductase (EC 1.3.99.11), encoded by kb|g.236056.CDS.121 and kb|g.236056.CDS.122.
- Orotate + PRPP → PPi + Orotidylic acid in the cytosol_0. Orotidine-5'-phosphate:pyrophosphate phosphoribosyltransferase (EC 2.4.2.10), encoded by kb|g.236056.CDS.325.
- H+ + Orotidylic acid → UMP + CO2 in the cytosol_0. Orotidine-5'-phosphate carboxy-lyase (EC 4.1.1.23), encoded by kb|g.236056.CDS.123.
- H+ + 5-Methylcytosine + H2O → Thymine + NH3 in the cytosol_0. 5-Methylcytosine aminohydrolase (EC 3.5.4.1), encoded by kb|g.236056.CDS.524.
- H2O + S-Dihydroorotate ⇌ H+ + N-Carbamoyl-L-aspartate in the cytosol_0. (S)-Dihydroorotate amidohydrolase (EC 3.5.2.3), encoded by kb|g.236056.CDS.1174.
- H+ + H2O + Deoxycytidine → Deoxyuridine + NH3 in the cytosol_0. Deoxycytidine aminohydrolase (EC 3.5.4.5), encoded by kb|g.236056.CDS.1030.
- 2 ATP + H2O + L-Glutamine + H2CO3 → H+ + Phosphate + Carbamoylphosphate + L-Glutamate + 2 ADP in the cytosol_0. Carbon-dioxide:L-glutamine amido-ligase (ADP-forming, (EC 6.3.5.5), encoded by unknown gene and kb|g.236056.CDS.120.
- L-Aspartate + Carbamoylphosphate → 2 H+ + Phosphate + N-Carbamoyl-L-aspartate in the cytosol_0. Carbamoyl-phosphate:L-aspartate carbamoyltransferase (EC 2.1.3.2), encoded by kb|g.236056.CDS.1175.
- ATP + dTDP ⇌ TTP + ADP in the cytosol_0. ATP:nucleoside-diphosphate phosphatransferase (EC 2.7.4.6), encoded by kb|g.236056.CDS.932.
- trdox + H+ + NADPH ⇌ NADP + trdrd in the cytosol_0. TRDR (EC 1.8.1.9), encoded by kb|g.236056.CDS.851.